Folate Biosynthesis in Nitrobacter winogradskyi
Subsystem of Nitrobacter winogradskyi Nb-255 SEED model (ModelSEED/ProjectNotebooks), a genome-scale metabolic model of Nitrobacter winogradskyi. It holds 17 reactions and 10 genes.

reaction | equation | compartment | EC | gene rule | PMID
chorismate:L-glutamine aminotransferase | L-Glutamine + Chorismate ⇌ L-Glutamate + ADC | cytosol | 2.6.1.85 | (peg.2557) or (peg.430) | -
Tetrahydrofolate:L-glutamate gamma-ligase (ADP-forming) | ATP + L-Glutamate + Tetrahydrofolate → ADP + Phosphate + H+ + THF-L-glutamate | cytosol | 6.3.2.17 | peg.50 | -
7,8-dihydropteroate:L-glutamate ligase (ADP-forming) | ATP + L-Glutamate + Dihydropteroate → ADP + Phosphate + H+ + Dihydrofolate | cytosol | 6.3.2.12 | peg.50 | -
5,6,7,8-Tetrahydrofolate:NADP+ oxidoreductase | NADP + Tetrahydrofolate ⇌ NADPH + H+ + Dihydrofolate | cytosol | 1.5.1.3 | peg.2608 | -
Dihydrofolate:NADP+ oxidoreductase | NADP + Dihydrofolate ⇌ NADPH + H+ + Folate | cytosol | 1.5.1.3 | peg.2608 | -
2'-Deoxyinosine-5'-triphosphate pyrophosphohydrolase | H2O + dITP → PPi + dIMP | cytosol | 3.6.1.19 | peg.1527 | -
Uridine triphosphate pyrophosphohydrolase | H2O + UTP → PPi + UMP | cytosol | 3.6.1.8 | peg.1527 | -
2-Amino-4-hydroxy-6-(D-erythro-1,2,3-trihydroxypropyl)-7,8- | Dihydroneopterin ⇌ Glycolaldehyde + 6-hydroxymethyl dihydropterin | cytosol | 4.1.2.25 | peg.1133 | -
2-Amino-4-hydroxy-6-hydroxymethyl-7,8-dihydropteridine:4- | ABEE + 6-hydroxymethyl dihydropterin ⇌ H2O + Dihydropteroate | cytosol | 2.5.1.15 | peg.1132 | -
ATP:2-amino-4-hydroxy-6-hydroxymethyl-7,8-dihydropteridine | ATP + 6-hydroxymethyl dihydropterin ⇌ AMP + 2-Amino-4-hydroxy-6-hydroxymethyl-7-8-dihydropteridinediphosphate | cytosol | 2.7.6.3 | peg.1178 | -
2-Amino-4-hydroxy-6-hydroxymethyl-7,8-dihydropteridine- | ABEE + 2-Amino-4-hydroxy-6-hydroxymethyl-7-8-dihydropteridinediphosphate → PPi + Dihydropteroate | cytosol | 2.5.1.15 | peg.1132 | -
2'-Deoxyguanosine 5'-triphosphate pyrophosphohydrolase | H2O + dGTP → PPi + dGMP | cytosol | 3.6.1.19 | peg.1527 | -
5,10-Methylenetetrahydrofolate:glycine hydroxymethyltransferase | H2O + Glycine + 5-10-Methylenetetrahydrofolate ⇌ L-Serine + Tetrahydrofolate | cytosol | 2.1.2.1 | peg.1428 | -
XTP pyrophosphohydrolase | H2O + XTP → PPi + XMP | cytosol | 3.6.1.19 | peg.1527 | -
5,10-methylenetetrahydrofolate:NADP+ oxidoreductase | NADP + 5-10-Methylenetetrahydrofolate ⇌ NADPH + 5-10-Methenyltetrahydrofolate | cytosol | 1.5.1.5 | peg.172 | -
Guanosine 5'-triphosphate pyrophosphohydrolase | H2O + GTP → PPi + GMP | cytosol | 3.6.1.8 | peg.1527 | -
Inosine 5'-triphosphate pyrophosphohydrolase | H2O + ITP → PPi + IMP | cytosol | 3.6.1.8 | peg.1527 | -